P3_A10 (Mvgnu/glyclact): Transport of unknown mechanism
Organism: an organism or community that the file does not name
5 reactions.
The model file names no subsystems; reactions are grouped by the subsystem or pathway that their identifiers have in BiGG, VMH, KEGG or MetaCyc, so a group may be only a fragment of its pathway.

1. Acetamide transport, extracellular
   Acetamide [extracellular space] => Acetamide [cytosol]

2. AM2Et
   2-Aminoethylphosphonate [extracellular space] => 2-Aminoethylphosphonate [cytosol]

3. Release of biotin across the basolatral membrane
   Biotin [cytosol] <=> Biotin [extracellular space]

4. DH23t
   2,3-Dihydroxybenzoate [cytosol] + H+ [cytosol] => 2,3-dihydroxybenzoate [extracellular space]

5. Fumarate transport via diffusion (reversible)
   Fumarate [extracellular space] <=> Fumarate [cytosol]